One subsystem of Enterobacter-Hormaechei (paromita98/RECONSTRUCTION-OF-GENOME-SCALE-METABOLIC-MODEL), a genome-scale metabolic model of Enterobacter hormaechei: 3 reactions and 1 gene.

- L-Phenylalanine => NH3 + (E)-Cinnamate in the cytosol. L-phenylalanine ammonia-lyase (trans-cinnamate-forming) (EC 4.3.1.23, 4.3.1.25), no gene assigned. KEGG R00697; MetaNetX MNXR106649.
- L-Tyrosine => NH3 + 4-Coumarate in the cytosol. L-tyrosine ammonia-lyase (trans-p-hydroxycinnamate-forming) (EC 4.3.1.23, 4.3.1.25), encoded by NZ_CP035385_1_1369679_1371190. KEGG R00737; MetaNetX MNXR106661.
- ATP + CoA + Ferulate => PPi + H+ + AMP + Feruloyl-CoA in the cytosol. Ferulate:CoA ligase (AMP-forming) (EC 6.2.1.34), no gene assigned. KEGG R02194; MetaNetX MNXR99582.

Subsystem: naringenin biosynthesis (engineered)